One subsystem of Escherichia coli str. K-12 substr. MG1655 (macsbio/efmviz), a genome-scale metabolic model of Escherichia coli: 13 reactions and 24 genes.

- Cys Gly + H2O => L-Cysteine + Glycine in the cytosol. Alanyl aminopeptidase (cys-gly) (EC 3.4.11.1, 3.4.11.2, 3.4.11.23, 3.4.13.-, 3.4.13.18), encoded by pepB [b2523] or pepN [b0932] or pepD [b0237] or pepA [b4260].
- L-Cysteine + H2O => Hydrogen sulfide + Ammonium + Pyruvate in the cytosol. Cysteine Desulfhydrase (EC 4.4.1.1, 4.4.1.28, 4.4.1.8), encoded by metC [b3008] or tnaA [b3708].
- O-Acetyl-L-serine + Hydrogen sulfide => Acetate + L-Cysteine + H+ in the cytosol. Cysteine synthase (EC 2.5.1.47, 2.5.1.65), encoded by cysK [b2414] or cysM [b2421].
- D-Cysteine + H2O => Hydrogen sulfide + Ammonium + Pyruvate in the cytosol. D-cysteine desulfhydrase (EC 4.4.1.15), encoded by dcyD [b1919].
- 3-Sulfino-L-alanine + 2 H+ => L-Alanine + Sulfur dioxide in the cytosol. L-cysteine sulfinic acid desulfurase (EC 4.1.1.12, 4.4.1.1), encoded by csdA [b2810].
- Hydrogen cyanide + Mercaptopyruvate => H+ + Pyruvate + Thiocyanate in the cytosol. 3-mercaptopyruvate sulfurtransferase (EC 2.8.1.2), encoded by sseA [b2521].
- ATP + GTP + H2O + Sulfate => Adenosine 5'-phosphosulfate + GDP + Phosphate + Diphosphate in the cytosol. Sulfate adenyltransferase (EC 2.7.7.4), encoded by cysD [b2752] and cysN [b2751].
- Adenosine 5'-phosphosulfate + ATP => ADP + H+ + 3'-Phosphoadenylyl sulfate in the cytosol. Adenylyl-sulfate kinase (EC 2.7.1.25), encoded by cysC [b2750].
- 3'-Phosphoadenylyl sulfate + Reduced thioredoxin => 2 H+ + Adenosine 3',5'-bisphosphate + Sulfite + Oxidized thioredoxin in the cytosol. Phosphoadenylyl-sulfate reductase (thioredoxin) (EC 1.8.4.8), encoded by (cysH [b2762] and trxA [b3781]) or (cysH [b2762] and trxC [b2582]).
- H2O + Adenosine 3',5'-bisphosphate => AMP + Phosphate in the cytosol. 3',5'-bisphosphate nucleotidase (EC 3.1.3.7, 3.1.3.97), no gene assigned.
- 5 H+ + 3 Nicotinamide adenine dinucleotide phosphate - reduced + Sulfite => 3 H2O + Hydrogen sulfide + 3 Nicotinamide adenine dinucleotide phosphate in the cytosol. Sulfite reductase (NADPH2) (EC 1.8.1.2), encoded by cysJ [b2764] and cysI [b2763].
- Glutaredoxin (reduced) + 3'-Phosphoadenylyl sulfate => Glutaredoxin (oxidized) + 2 H+ + Adenosine 3',5'-bisphosphate + Sulfite in the cytosol. Phosphoadenylyl-sulfate reductase (glutaredoxin) (EC 1.8.4.8), encoded by (grxC [b3610] and cysH [b2762]) or (cysH [b2762] and grxB [b1064]) or (grxD [b1654] and cysH [b2762]) or (grxA [b0849] and cysH [b2762]).
- Acetyl-CoA + L-Serine <=> O-Acetyl-L-serine + Coenzyme A in the cytosol. Serine O-acetyltransferase (EC 2.3.1.30), encoded by cysE [b3607].

Genes: cysC, pepB, pepN, pepD, pepA, dcyD, metC, tnaA, cysK, cysM, csdA, sseA, cysH, trxA, trxC, grxC, grxB, grxD, grxA, cysD, cysN, cysE, cysJ, cysI

Subsystem: Cysteine Metabolism